One subsystem of AGORA2 Myroides odoratimimus CCUG 12700, a genome-scale metabolic model of Myroides odoratimimus CCUG 12700, version 2.01: 3 reactions and 9 genes.
Reactions are grouped by the subsystem they have in other AGORA2 strains.

1. Superoxide Dismutase, EC 1.15.1.1
   2 H+ + 2 superoxide => Hydrogen peroxide + O2  (cytoplasm)
   Genes: HMPREF9713_RS14510 or HMPREF9713_RS16035

2. hydrogen peroxide reductase (thioredoxin), EC 1.11.1.7
   Hydrogen peroxide + Reduced thioredoxin => 2 H2O + Oxidized thioredoxin  (cytoplasm)
   Genes: HMPREF9713_RS13195 or HMPREF9713_RS00840 or HMPREF9713_RS15075 or HMPREF9713_RS04215 or HMPREF9713_RS12160

3. Hydrogen-Peroxide:Hydrogen-Peroxide Oxidoreductase Ec:1.11.1.6
   2 Hydrogen peroxide => 2 H2O + O2  (cytoplasm)
   Genes: HMPREF9713_RS08865 or HMPREF9713_RS01745

Subsystem: ROS detoxification